Purine metabolism in Duganella sp. CF402
Subsystem of Duganella_sp_CF402 (ranjanpornl/smetana_tests), a genome-scale metabolic model of Duganella sp. CF402. It holds 5 reactions and 1 gene.
The model file names no subsystems; reactions are grouped by the subsystem or pathway that their identifiers have in BiGG, VMH, KEGG or MetaCyc, so a group may be only a fragment of its pathway.

1. ANTDR
   ATP + Reduced FMN -> DATP + FMN C17H19N4O9P + H2O  (cytosol)

2. ATAH_1
   Allantoate + H2O <-> (-)-Ureidoglycolate + Urea  (cytosol)

3. Ribosylpyrimidine nucleosidase, EC 3.2.2.1, 3.2.2.8
   Guanosine + H2O -> Guanine + D-Ribose  (cytosol)
   Genes: Ga0066743_0332

4. RNTR2_2
   Reduced FMN + GTP -> DGTP + FMN C17H19N4O9P + H2O  (cytosol)

5. DATP:pyruvate O2-phosphotransferase Purine metabolism EC:2.7.1.40
   DADP + H+ + Phosphoenolpyruvate -> DATP + Pyruvate  (cytosol)